AGORA 1.03 Candidatus Nitrososphaera gargensis Ga9.2: Folate metabolism
Organism: Candidatus Nitrososphaera gargensis Ga9.2
20 reactions and 16 genes.

1. 4-amino-4-deoxychorismate synthase, EC 2.6.1.85
   chorismate + L-glutamine => 4-amino-4-deoxychorismate + L-glutamate(1-)  (cytosol)
   Genes: g.238840.CDS.1905

2. Glutamate formiminotransferase (EC 2.1.2.5) @ Glutamate formyltransferase
   5-Formiminotetrahydrofolate + L-glutamate(1-) <=> N-Formimidoyl-L-glutamate + H+ + 5,6,7,8-Tetrahydrofolate  (cytosol)
   Genes: g.238840.CDS.857

3. tetrahydrofolate NAD oxidoreductase
   2 NAD+ + 5,6,7,8-Tetrahydrofolate <=> Folate + H+ + 2 NADH  (cytosol)
   Genes: unknown gene

4. Formate-Tetrahydrofolate Ligase
   ATP + Formate + 5,6,7,8-Tetrahydrofolate => 10-Formyltetrahydrofolate + ADP + phosphate  (cytosol)

5. formyltetrahydrofolate deformylase, EC 3.5.1.10
   10-Formyltetrahydrofolate + H2O => Formate + H+ + 5,6,7,8-Tetrahydrofolate  (cytosol)
   Genes: g.238840.CDS.2387

6. Glycine Cleavage System, EC 1.4.4.2, 1.8.1.4, 2.1.2.10
   Glycine + NAD+ + 5,6,7,8-Tetrahydrofolate => CO2 + 5,10-Methylenetetrahydrofolate + NADH + Ammonium  (cytosol)
   Genes: g.238840.CDS.36

7. methylenetetrahydrofolate reductase NADPH2
   5-Methyltetrahydrofolate + NADP+ <=> 2 H+ + 5,10-Methylenetetrahydrofolate + NADPH  (cytosol)
   Genes: g.238840.CDS.993

8. Methylenetetrahydrofolate Dehydrogenase (NADP), EC 1.5.1.5
   5,10-Methylenetetrahydrofolate + NADP+ <=> 5,10-Methenyltetrahydrofolate + NADPH  (cytosol)
   Genes: g.238840.CDS.2990 and g.238840.CDS.2990

9. aminomethyltransferase
   5-formyltetrahydrofolate(2-) + H+ <=> H2O + 5,10-Methenyltetrahydrofolate  (cytosol)
   Genes: g.238840.CDS.36

10. Methenyltetrahydrofolate Cyclohydrolase, EC 1.5.1.15, 3.5.4.9
   H2O + 5,10-Methenyltetrahydrofolate <=> 10-Formyltetrahydrofolate + H+  (cytosol)
   Genes: g.238840.CDS.2990 and g.238840.CDS.2990

11. Methylenetetrahydrofolate Dehydrogenase (NAD), EC 1.5.1.15
   5,10-Methylenetetrahydrofolate + NAD+ <=> 5,10-Methenyltetrahydrofolate + NADH  (cytosol)

12. 5-Methyltetrahydrofolate:NAD+ Oxidoreductase / Ec:1.5.1.20
   5-Methyltetrahydrofolate + NAD+ <=> 2 H+ + 5,10-Methylenetetrahydrofolate + NADH  (cytosol)
   Genes: g.238840.CDS.993

13. alkaline phosphatase (Dihydroneopterin), EC 3.1.3.1
   7,8-dihydroneopterin 3-triphosphate(4-) + 3 H2O => Dihydroneopterin + 2 H+ + 3 phosphate  (cytosol)
   Genes: g.238840.CDS.1223 or g.238840.CDS.3040 or g.238840.CDS.1057 or g.238840.CDS.119 or g.238840.CDS.3189 or g.238840.CDS.3435 or g.238840.CDS.974

14. dihydropteroate synthase
   2-Amino-4-hydroxy-6-hydroxymethyl-7,8-dihydropteridine + 4-Aminobenzoate => Dihydropteroate + H2O  (cytosol)
   Genes: g.238840.CDS.3106

15. dihydropteroate synthase, EC 2.5.1.15
   2-Amino-4-hydroxy-6-hydroxymethyl-7,8-dihydropteridine diphosphate + 4-Aminobenzoate => Dihydropteroate + Diphosphate  (cytosol)
   Genes: g.238840.CDS.3106

16. 5-Formethyltetrahydrofolate Cyclo-Ligase, EC 6.3.3.2
   5-formyltetrahydrofolate(2-) + ATP => ADP + 5,10-Methenyltetrahydrofolate + phosphate  (cytosol)
   Genes: g.238840.CDS.2644

17. GTP 7, 8-8, 9-Dihydrolase, EC 3.5.4.16
   GTP + H2O => Formamidopyrimidine nucleoside triphosphate  (cytosol)
   Genes: g.238840.CDS.900

18. Formamidopyrimidine Nucleoside Triphosphate 7, 8-8, 9-Dihydrolase, EC 3.5.4.16
   Formamidopyrimidine nucleoside triphosphate + H2O => 2,5-Diaminopyrimidine nucleoside triphosphate + Formate + H+  (cytosol)
   Genes: g.238840.CDS.900

19. GTP 7, 8-8, 9-Dihydrolase, EC 3.5.4.16
   2,5-Diaminopyrimidine nucleoside triphosphate => 2,5-Diamino-6-(5-triphosphoryl-3,4-trihydroxy-2-oxopentyl)- amino-4-oxopyrimidine  (cytosol)
   Genes: g.238840.CDS.900

20. 2-Amino-4-Hydroxy-6- (Erythro-1, 2, 3-Trihydroxypropyl) Dihydropteridine Triphosphate 7, 8-8, 9-Dihydrolase, EC 3.5.4.16
   7,8-dihydroneopterin 3-triphosphate(4-) + H2O => 2,5-Diamino-6-(5-triphosphoryl-3,4-trihydroxy-2-oxopentyl)- amino-4-oxopyrimidine  (cytosol)
   Genes: g.238840.CDS.900